Dietary fiber binding in Homo sapiens
Subsystem of blankName (saracardoso/Metabolic_Models), a genome-scale metabolic model of Homo sapiens. It holds 12 reactions.

- glycocholate + Beta-Glucans → Beta Glucan-Glycocholate Complex in the extracellular. Binding of Betaglucans with Glycocholate, no gene assigned. PMID 19119839, 19337540, 17251929. Closed in the default model.
- taurocholate + Beta-Glucans → Beta Glucan-Taurocholic Acid Complex in the extracellular. Binding of Betaglucans with Taurocholate, no gene assigned. PMID 19119839, 19337540, 17251929. Closed in the default model.
- Beta-Glucans + taurodeoxycholate → Beta Glucan-Taurodeoxycholic Acid Complex in the extracellular. Binding of Betaglucans with Taurodeoxycholate, no gene assigned. PMID 19119839, 19337540, 17251929. Closed in the default model.
- 3alpha,12alpha-dihydroxy-5beta-cholanate + Gums → Guar Gum-Deoxyxholic Acid Complex in the extracellular. Binding of Guar Gums with Deoxyxholic Acid, no gene assigned. PMID 21611850, 7825524. Closed in the default model.
- glycocholate + Gums → Guar Gum-Glycocholate Complex in the extracellular. Binding of Guar Gums with Glycocholate, no gene assigned. PMID 21611850, 7825524. Closed in the default model.
- taurocholate + Gums → Guar Gum-Taurocholic Acid Complex in the extracellular. Binding of Guar Gums with Taurocholate, no gene assigned. PMID 21611850, 7825524. Closed in the default model.
- H+ + 3alpha,12alpha-dihydroxy-5beta-cholanate + Pectin → Pectin-Deoxycholic Acid Complex in the extracellular. Binding of Pectins with Deoxycholic Acid, no gene assigned. PMID 16925468, 12537466, 9808647. Closed in the default model.
- glycocholate + H+ + Pectin → Pectin-Glycocholate Complex in the extracellular. Binding of Pectins with Glycocholate, no gene assigned. PMID 16925468, 12537466, 9808647. Closed in the default model.
- H+ + taurocholate + Pectin → Pectin-Taurocholic Acid Complex in the extracellular. Binding of Pectins with Taurocholate, no gene assigned. PMID 16925468, 12537466, 9808647. Closed in the default model.
- glycocholate + Psyllium → Psillium-Glycocholic Acid Complex in the extracellular. Binding of Psyllium with Glycocholate, no gene assigned. Closed in the default model.
- taurocholate + Psyllium → Psyllium-Taurocholic Acid Complex in the extracellular. Binding of Psyllium with Taurocholate, no gene assigned. Closed in the default model.
- taurodeoxycholate + Psyllium → Psyllium-Taurodeoxycholic Acid Complex in the extracellular. Binding of Psyllium with Taurodeoxycholate, no gene assigned. Closed in the default model.